One subsystem of Gut microbiome atlas model msp_0003, a genome-scale metabolic model of Bacteroides cellulosilyticus (metagenomic species pangenome msp_0003): 12 reactions.
The model file names no subsystems; reactions are grouped by the subsystem or pathway that their identifiers have in BiGG, VMH, KEGG or MetaCyc, so a group may be only a fragment of its pathway.

1. 1-Deoxy-D-xylulose-5-phosphate pyruvate-lyase (carboxylating), EC 2.2.1.7
   Pyruvate + H+ + Glyceraldehyde3-phosphate => CO2 + 1-deoxy-D-xylulose5-phosphate  (cytosol)

2. L-cysteine:[ThiI] sulfurtransferase, EC 2.8.1.7
   L-Cysteine + C15811 <=> L-Alanine + C15812  (cytosol)

3. Thiamin diphosphate phosphohydrolase, EC 3.6.1.15
   H2O + TPP => Phosphate + H+ + Thiamine phosphate  (cytosol)

4. ATP:thiamin-phosphate phosphotransferase, EC 2.7.4.16
   ATP + Thiamine phosphate <=> ADP + TPP  (cytosol)

5. ATP:thiamin pyrophosphotransferase, EC 2.7.4.15, 2.7.6.2
   ATP + TPP <=> ADP + Thiamin triphosphate  (cytosol)

6. thiamin phosphatase, extracellular, EC 3.1.3.-, 3.1.3.2
   H2O + Thiamine phosphate => Phosphate + H+ + Thiamin  (cytosol)

7. ATP:thiamin pyrophosphotransferase, EC 2.7.6.2
   ATP + Thiamin => AMP + TPP  (cytosol)

8. Thiamin hydrolase, EC 3.5.99.2
   H2O + Thiamin => H+ + Toxopyrimidine + 4-Methyl-5--2-hydroxyethyl-thiazole  (cytosol)

9. ATP:4-amino-5-hydroxymethyl-2-methylpyrimidine 5-phosphotransferase, EC 2.7.1.49
   ATP + Toxopyrimidine => ADP + 4-Amino-5-phosphomethyl-2-methylpyrimidine  (cytosol)

10. ATP:4-amino-2-methyl-5-phosphomethylpyrimidine phosphotransferase, EC 2.7.4.7
   ATP + 4-Amino-5-phosphomethyl-2-methylpyrimidine <=> ADP + 4-Amino-2-methyl-5-diphosphomethylpyrimidine  (cytosol)

11. 2-Methyl-4-amino-5-hydroxymethylpyrimidine-diphosphate:4-methyl-5-, EC 2.5.1.3
   H+ + 4-Methyl-5--2-phosphoethyl-thiazole + 4-Amino-2-methyl-5-diphosphomethylpyrimidine <=> PPi + Thiamine phosphate  (cytosol)

12. ATP:4-methyl-5-(2-hydroxyethyl)-thiazole 2-phosphotransferase, EC 2.7.1.50
   ATP + 4-Methyl-5--2-hydroxyethyl-thiazole => ADP + 4-Methyl-5--2-phosphoethyl-thiazole  (cytosol)

Subsystem: Thiamine metabolism